Pathway: Quorum sensing - Streptomyces sp. Go-475
KEGG pathway stpg02024
Organism: Streptomyces sp. Go-475 (Prokaryotes > Bacteria > Actinomycetota > Streptomyces)
Genes are placed on KEGG's reference pathway by orthology. The organism may not use every step.
Only part of this genome's gene assignments is listed here.
Class: Cellular Processes > Cellular community - prokaryotes

## Genes
  plcN (C1703_34025): phospholipase C [K01114; EC 3.1.4.3]
  ribA (C1703_18365): GTP cyclohydrolase II [K01497; EC 3.5.4.25]
  gadB (C1703_22055): glutamate decarboxylase [K01580; EC 4.1.1.15]
  aroH2 (C1703_09895): 3-deoxy-7-phosphoheptulonate synthase [K01626; EC 2.5.1.54]
  trpE1 (C1703_09520): anthranilate synthase component I [K01657; EC 4.1.3.27]
  pelE (C1703_03660): pectate lyase [K01728; EC 4.2.2.2]
  pel2 (C1703_08280): pectate lyase [K01728; EC 4.2.2.2]
  pelA3 (C1703_08295): pectate lyase [K01728; EC 4.2.2.2]
  pel3 (C1703_08315): pectate lyase [K01728; EC 4.2.2.2]
  pelA4 (C1703_18005): pectate lyase [K01728; EC 4.2.2.2]
  livH2 (C1703_09255): branched-chain amino acid transport system permease protein [K01997]
  oppD2 (C1703_12270): peptide/nickel transport system ATP-binding protein [K02031]
  oppD4 (C1703_27635): peptide/nickel transport system ATP-binding protein [K02031]
  oppD7 (C1703_30050): peptide/nickel transport system ATP-binding protein [K02031]
  ydcV1 (C1703_01545): putative spermidine/putrescine transport system permease protein [K02053]
  ydcV2 (C1703_02170): putative spermidine/putrescine transport system permease protein [K02053]
  ydcV3 (C1703_02455): putative spermidine/putrescine transport system permease protein [K02053]
  ydcV5 (C1703_32570): putative spermidine/putrescine transport system permease protein [K02053]
  ftsY (C1703_28330): fused signal recognition particle receptor [K03110]
  oppF2 (C1703_25735): oligopeptide transport system ATP-binding protein [K10823]
  crp2 (C1703_21685): CRP/FNR family transcriptional regulator, cyclic AMP receptor protein [K10914]
  bprV (C1703_30850): serine protease [K14645; EC 3.4.21.-]
  oppA3 (C1703_25715): oligopeptide transport system substrate-binding protein [K15580]
  oppD3 (C1703_25730): oligopeptide transport system ATP-binding protein [K15583]
